Xenobiotic tolerance in an organism or community that the file does not name
Subsystem of SRR9274745.asm1 (Gibbons-Lab/2021_microbiome_course_data), a genome-scale metabolic model of an organism or community that the file does not name. It holds 10 reactions and 1 gene.
The model file names no subsystems; reactions are grouped by the subsystem or pathway that their identifiers have in BiGG, VMH, KEGG or MetaCyc, so a group may be only a fragment of its pathway.

reaction | equation | compartment | EC | gene rule | PMID
TNT nitroreductase 4 Hydroxylamino 2 6 dinitrotoluene | H+ + 2 Nicotinamide adenine dinucleotide phosphate - reduced + 2 4 6 Trinitrotoluene => 4 Hydroxylamino 2 6 dinitrotoluene + H2O + 2 Nicotinamide adenine dinucleotide phosphate | cytosol | - | k141_32_46 | -
2 4 6 dinitrotoluene meisenheimer dihydrideTNT derived hydroxylamines condensation | 4 Hydroxylamino 2 6 dinitrotoluene + 2 4 6 trinitrotoluene Meisenheimer dihydride complex => N N bis 3 5 dinitrotolyl amine + H2O + Nitrite | cytosol | - | none (spontaneous) | -
N N bis 3 5 dinitrotolyl  amine extrusion pump | N N bis 3 5 dinitrotolyl amine [cytosol] + H+ [periplasm] => N N bis 3 5 dinitrotolyl amine [extracellular space] + H+ [cytosol] | several | - | - | -
TNT nitroreductase 4 Hydroxylamino 2 6 dinitrotoluene | H+ + 2 Nicotinamide adenine dinucleotide - reduced + 2 4 6 Trinitrotoluene => 4 Hydroxylamino 2 6 dinitrotoluene + H2O + 2 Nicotinamide adenine dinucleotide | cytosol | - | k141_32_46 | -
TNT nitroreductase 2 Hydroxylamino 4 6 dinitrotoluene | H+ + 2 Nicotinamide adenine dinucleotide phosphate - reduced + 2 4 6 Trinitrotoluene => 2 Hydroxylamino 4 6 dinitrotoluene + H2O + 2 Nicotinamide adenine dinucleotide phosphate | cytosol | - | k141_32_46 | -
2 4 6 dinitrotoluene meisenheimer dihydrideTNT derived hydroxylamines condensation | 2 Hydroxylamino 4 6 dinitrotoluene + 2 4 6 trinitrotoluene Meisenheimer dihydride complex => N 2 methyl 3 5 dinitrophenyl 4 methyl 3 5 dinitroaniline + H2O + Nitrite | cytosol | - | none (spontaneous) | -
N  2 methyl 3 5 dinitrophenyl  4 methyl 3 5 dinitroaniline extrusion pump | N 2 methyl 3 5 dinitrophenyl 4 methyl 3 5 dinitroaniline [cytosol] + H+ [periplasm] => N 2 methyl 3 5 dinitrophenyl 4 methyl 3 5 dinitroaniline [extracellular space] + H+ [cytosol] | several | - | - | -
TNT nitroreductase 2 Hydroxylamino 4 6 dinitrotoluene | H+ + 2 Nicotinamide adenine dinucleotide - reduced + 2 4 6 Trinitrotoluene => 2 Hydroxylamino 4 6 dinitrotoluene + H2O + 2 Nicotinamide adenine dinucleotide | cytosol | - | k141_32_46 | -
TNT nitroreductase Meisenheimer monohydride complex forming | H+ + Nicotinamide adenine dinucleotide phosphate - reduced + 2 2 4 6 Trinitrotoluene => Nicotinamide adenine dinucleotide phosphate + 2 2 4 6 Trinitrotoluene Meisenheimer monohydride complex | cytosol | - | - | -
TNT nitroreductase Meisenheimer dihydride complex forming | H+ + Nicotinamide adenine dinucleotide phosphate - reduced + 2 2 4 6 Trinitrotoluene Meisenheimer monohydride complex => Nicotinamide adenine dinucleotide phosphate + 2 2 4 6 trinitrotoluene Meisenheimer dihydride complex | cytosol | - | - | -